Pyrimidine catabolism in an organism or community that the file does not name
Subsystem of SRR9205756.asm1 (Gibbons-Lab/2021_microbiome_course_data), a genome-scale metabolic model of an organism or community that the file does not name. It holds 3 reactions and 3 genes.
The model file names no subsystems; reactions are grouped by the subsystem or pathway that their identifiers have in BiGG, VMH, KEGG or MetaCyc, so a group may be only a fragment of its pathway.

1. Dihydropyrimidinase (dihydrothymine), EC 3.5.2.2
   5,6-Dihydrothymine + H2O => 3-Ureidoisobutyrate + H+  (cytosol)
   Genes: k141_7_62

2. Dihydrouracil dehydrogenase (NADP), EC 1.3.1.2
   5,6-dihydrouracil + NADP+ <=> H+ + NADPH + Uracil  (cytosol)
   Genes: k141_91_7 or (k141_10_78 and k141_91_7)

3. Dihydrothymin dehydrogenase (NADP), EC 1.3.1.2
   5,6-Dihydrothymine + NADP+ <=> H+ + NADPH + Thymine  (cytosol)
   Genes: k141_91_7 or (k141_10_78 and k141_91_7)

Genes: k141_7_62, k141_91_7, k141_10_78